Lactobacillus oris F0423 (Tjmoutinho/Lactobacillus): Amino sugar and nucleotide sugar metabolism
Organism: Limosilactobacillus oris F0423
16 reactions and 16 genes.
The model file names no subsystems; reactions are grouped by the subsystem or pathway that their identifiers have in BiGG, VMH, KEGG or MetaCyc, so a group may be only a fragment of its pathway.

- Neu5Ac <=> Pyruvate + N-Acetyl-D-mannosamine in the cytosol. N-Acetylneuraminate pyruvate-lyase (N-acetyl-D-mannosamine-forming) (EC 2.7.1.59, 4.1.3.3, 4.2.1.66), encoded by 944562_._4_._peg_._937 or 944562_._4_._peg_._937.
- ATP + N-Acetyl-D-mannosamine <=> ADP + H+ + N-Acetylmannosamine 6-phosphate in the cytosol. ATP:N-acyl-D-mannosamine 6-phosphotransferase (EC 2.7.1.60), encoded by 944562_._4_._peg_._938.
- N-Acetyl-D-glucosamine 6-phosphate <=> N-Acetylmannosamine 6-phosphate in the cytosol. N-Acetyl-D-glucosamine 6-phosphate 2-epimerase (EC 5.1.3.9), encoded by 944562_._4_._peg_._939.
- CDPparatose <=> CDPtyvelose in the cytosol. CDP-3,6-dideoxy-D-glucose 2-epimerase (EC 5.1.3.10), encoded by 944562_._4_._peg_._1502.
- N-Acetyl-D-glucosamine 6-phosphate <=> N-Acetyl-D-glucosamine1-phosphate in the cytosol. N-Acetyl-D-glucosamine 1-phosphate 1,6-phosphomutase (EC 5.4.2.3), encoded by 944562_._4_._peg_._236 or 944562_._4_._peg_._35.
- UTP + N-Acetyl-D-glucosamine1-phosphate <=> PPi + UDP-N-acetylglucosamine in the cytosol. UTP:N-acetyl-alpha-D-glucosamine-1-phosphate uridylyltransferase (EC 2.7.7.23), encoded by 944562_._4_._peg_._414 and 944562_._4_._peg_._414.
- H2O + UDP-N-acetylglucosamine => UDP + N-Acetyl-D-mannosamine in the cytosol. UDP-N-acetyl-D-glucosamine 2-epimerase (EC 3.2.1.183, 5.1.3.14), encoded by 944562_._4_._peg_._1502.
- UDP-N-acetylglucosamine <=> UDP-N-acetyl-D-galactosamine in the cytosol. UDP-N-acetyl-D-glucosamine 4-epimerase (EC 5.1.3.2, 5.1.3.7), encoded by 944562_._4_._peg_._1852.
- UDP-N-acetylglucosamine <=> UDP-N-acetyl-D-mannosamine in the cytosol. UDP-N-acetyl-D-glucosamine 2-epimerase (EC 5.1.3.14), encoded by 944562_._4_._peg_._1502.
- UDP-N-acetylglucosamine + Phosphoenolpyruvate <=> Phosphate + UDP-N-acetylglucosamine enolpyruvate in the cytosol. Phosphoenolpyruvate:UDP-N-acetyl-D-glucosamine 1-carboxyvinyl-transferase (EC 2.5.1.7), encoded by 944562_._4_._peg_._1695 or 944562_._4_._peg_._404.
- NADP + UDP-MurNAc <=> NADPH + H+ + UDP-N-acetylglucosamine enolpyruvate in the cytosol. UDP-N-acetylmuramate:NADP+ oxidoreductase (EC 1.1.1.158, 1.3.1.98), encoded by 944562_._4_._peg_._1792.
- H2O + N-Acetyl-D-glucosamine 6-phosphate <=> Acetate + D-Glucosamine phosphate in the cytosol. N-Acetyl-D-glucosamine-6-phosphate amidohydrolase (EC 3.5.1.25), encoded by 944562_._4_._peg_._942.
- H2O + D-Glucosamine phosphate => NH3 + D-fructose-6-phosphate in the cytosol. D-glucosamine-6-phosphate aminohydrolase (ketol isomerizing) (EC 3.5.99.6), encoded by 944562_._4_._peg_._941.
- D-Glucosamine1-phosphate <=> D-Glucosamine phosphate in the cytosol. D-Glucosamine 1-phosphate 1,6-phosphomutase (EC 5.4.2.10), encoded by 944562_._4_._peg_._1788 or 944562_._4_._peg_._1825.
- Acetyl-CoA + D-Glucosamine1-phosphate => CoA + H+ + N-Acetyl-D-glucosamine1-phosphate in the cytosol. Acetyl-CoA:D-glucosamine-1-phosphate N-acetyltransferase (EC 2.3.1.157), encoded by 944562_._4_._peg_._414 and 944562_._4_._peg_._414.
- ATP + D-Galacturonate <=> ADP + H+ + D-Galacturonate 1-phosphate in the cytosol. ATP:D-galacturonate 1-phosphotransferase (EC 2.7.1.44), encoded by 944562_._4_._peg_._1443.